# Streptomycin biosynthesis - Salmonella enterica subsp. enterica serovar Agona SL483
KEGG pathway sea00521
Organism: Salmonella enterica subsp. enterica serovar Agona SL483 (Prokaryotes > Bacteria > Enterobacteria > Salmonella)
The steps and any description are KEGG's general ones. This genome's genes are matched to them by orthology.
Class: Metabolism > Biosynthesis of other secondary metabolites

Streptomycin is an aminocyclitol-aminoglycoside antibiotic produced by Streptomyces griseus. Streptomycin consists of aminocyclitol (streptidine), 6-deoxyhexose (streptose), and N-methyl-L-glucosamine moieties, which are formed by independent biosynthetic pathways. All of the moieties are derived from D-glucose. The streptidine moiety is synthesized via myo-inositol, which is then oxidized at C-1 and transaminated to give scyllo-inosamine. After phosphorylation, the compound is transamidinated by arginine. The same procedure is repeated at the C-3 position. The streptose moiety is made from D-glucose via a dTDP-glucose pathway. The exact biosynthetic route for the N-methyl-L-glucosamine moiety is unknown, though the biosynthetic gene cluster have been proposed.

## dTDP-L-Rha biosynthesis, Glc-1P => dTDP-L-Rha (module M00793, complete in this genome)
1) D-Glucose 1-phosphate => dTDP-glucose. dTTP + D-Glucose 1-phosphate <=> Diphosphate + dTDP-glucose (R02328, EC 2.7.7.24). Catalysed by glucose-1-phosphate thymidylyltransferase: rfbA (SeAg_B2220).
2) dTDP-glucose => dTDP-4-oxo-6-deoxy-D-glucose. dTDP-glucose <=> dTDP-4-oxo-6-deoxy-D-glucose + H2O (R06513, EC 4.2.1.46). Catalysed by dTDP-glucose 4,6-dehydratase: rfbB (SeAg_B2222), rfbB2 (SeAg_B4148).
3) dTDP-4-oxo-6-deoxy-D-glucose <=> dTDP-4-dehydro-beta-L-rhamnose (R06514, EC 5.1.3.13). Catalysed by dTDP-4-dehydrorhamnose 3,5-epimerase: rfbC (SeAg_B2219).
4) dTDP-4-dehydro-beta-L-rhamnose => dTDP-L-rhamnose. dTDP-L-rhamnose + NADP+ <=> dTDP-4-dehydro-beta-L-rhamnose + NADPH + H+ (R02777, EC 1.1.1.133). Catalysed by dTDP-4-dehydrorhamnose reductase: rfbD (SeAg_B2221).

## Further reactions
- D-Glucose 1-phosphate <=> D-Glucose 6-phosphate (R08639, EC 5.4.2.2). Catalysed by phosphoglucomutase: pgm (SeAg_B0745).
- 1D-myo-Inositol 3-phosphate => myo-Inositol. 1D-myo-Inositol 3-phosphate + H2O <=> myo-Inositol + Orthophosphate (R01187, EC 3.1.3.25). Catalysed by myo-inositol-1(or 4)-monophosphatase: suhB (SeAg_B2701).
- myo-Inositol => 2,4,6/3,5-Pentahydroxycyclohexanone. myo-Inositol + NAD+ <=> 2,4,6/3,5-Pentahydroxycyclohexanone + NADH + H+ (R01183, EC 1.1.1.18). Catalysed by myo-inositol 2-dehydrogenase / D-chiro-inositol 1-dehydrogenase: SeAg_B4707, SeAg_B4715.
- D-Glucose => D-Glucose 6-phosphate. ATP + D-Glucose <=> ADP + D-Glucose 6-phosphate (R00299, EC 2.7.1.2). Catalysed by glucokinase: glk (SeAg_B2546).

## Modules complete in this genome
- dTDP-L-Rha biosynthesis, Glc-1P => dTDP-L-Rha (M00793)
